A KEGG organism pathway
Organism: Bacillus thuringiensis serovar finitimus YBT-020 (Prokaryotes > Bacteria > Bacilli > Bacillus)
Genes are placed on KEGG's reference pathway by orthology. The organism may not use every step.

Interactions and regulation (reference wiring, genes placed by orthology):
* Key: -> activation, -| inhibition, => induced expression, =| repressed expression, --- binding, -+- dissociation, ..> indirect effect, -/- lost interaction, ... state change.
* Orthophosphate is linked to the complex of YBT020_21035 [pstB] + YBT020_03860 [pstA]/YBT020_21040 [pstA] + YBT020_03855 [pstC]/YBT020_21045 [pstC] + YBT020_03850 [pstS]/YBT020_21050 [pstS] (relation type not given)
* Orthophosphoric monoester is linked to the complex of YBT020_18085 [phnC] + YBT020_18075 [phnE]/YBT020_18080 [phnE] + YBT020_18090 [phnD] (relation type not given)
* Alkanesulfonate is linked to the complex of YBT020_14600 [ssuB] + YBT020_14590 [ssuC] + YBT020_14595 [ssuA] (relation type not given)
* 4-Amino-5-hydroxymethyl-2-methylpyrimidine/N-Formyl-4-amino-5-aminomethyl-2-methylpyrimidine is linked to the complex of YBT020_03910 [thiZ] + YBT020_03915 [thiX] + YBT020_03920 [thiY] (relation type not given)
* L-Aspartate/L-Glutamate/L-Glutamine is linked to the complex of YBT020_03460 [peb1A] + YBT020_03465 [peb1B]/YBT020_03470 [peb1B] + YBT020_03455 [peb1C] (relation type not given)
* Hemine is linked to the complex of YBT020_16040 [hrtA] + YBT020_16045 [hrtB] (relation type not given)
* Spermidine/Putrescine is linked to the complex of YBT020_07080 [potA] + YBT020_07085 [potB] + YBT020_07090 [potC] + YBT020_07095 [potD] (relation type not given)
* Fe3+ is linked to the complex of YBT020_07265 [afuC]/YBT020_09100 [afuC] + ABC transporter/YBT020_09110 [afuB] + YBT020_07260 [afuA]/YBT020_09105 [afuA]/YBT020_26215 [afuA] (relation type not given)
* Molybdate is linked to the complex of YBT020_01005 [modB] + YBT020_01010 [modA] (relation type not given)
* L-Cystine is linked to the complex of YBT020_04575 [tcyC] + YBT020_04570 [tcyB] + YBT020_04565 [tcyA] (relation type not given)
* Bacitracin is linked to the complex of YBT020_23825 [bceA] + YBT020_23820 [bceB] (relation type not given)
* L-Arginine/L-Lysine/L-Histidine is linked to the complex of YBT020_20465 [artP] + YBT020_20460 [artQ] + YBT020_20455 [artR] (relation type not given)
* Maltose/Maltodextrin is linked to YBT020_10365 [msmX]/YBT020_19755 [msmX] (relation type not given)
* Betaine/Choline/L-Proline is linked to the complex of YBT020_13915 [proV] + YBT020_13910 [proW] + YBT020_13920 [proX] (relation type not given)
* Betaine/Choline/L-Proline is linked to the complex of YBT020_11665 [opuA] + YBT020_11670 [opuC] (relation type not given)
* Galactose oligosaccharide/Cyclomaltodextrin/Maltodextrin is linked to the complex of YBT020_10365 [msmX]/YBT020_19755 [msmX] + YBT020_19730 [ganQ] + YBT020_19735 [ganP] + YBT020_19740 [cycB] (relation type not given)
* L-Valine/L-Leucine/L-Isoleucine is linked to the complex of YBT020_10035 [livF] + YBT020_10030 [livG] + YBT020_10045 [livM] + YBT020_10040 [livH] + YBT020_10025 [livK] (relation type not given)
* Melibiose/Raffinose/Isomaltotriose is linked to YBT020_10365 [msmX]/YBT020_19755 [msmX] (relation type not given)
* Mannitol/D-Sorbitol is linked to YBT020_10365 [msmX]/YBT020_19755 [msmX] (relation type not given)
* D-Methionine is linked to the complex of YBT020_00870 [metN]/YBT020_01595 [metN]/YBT020_24750 [metN] + YBT020_00865 [metI]/YBT020_01600 [metI]/YBT020_24745 [metI] + YBT020_00875 [metQ] group (YBT020_00875 [metQ], YBT020_01605 [metQ], YBT020_24735 [metQ], YBT020_24740 [metQ]) (relation type not given)
* Sucrose/Maltose/alpha,alpha-Trehalose is linked to YBT020_10365 [msmX]/YBT020_19755 [msmX] (relation type not given)
* Oligopeptide is linked to the complex of YBT020_06595 [oppF] + YBT020_06590 [oppD] + YBT020_06585 [oppC] + YBT020_06580 [oppB] + YBT020_00940 [oppA] group (YBT020_00940 [oppA], YBT020_00970 [oppA], YBT020_06575 [oppA], YBT020_09580 [oppA], YBT020_09750 [oppA], YBT020_10590 [oppA], YBT020_14250 [oppA], YBT020_17555 [oppA], YBT020_17560 [oppA], YBT020_17565 [oppA], YBT020_28404 [oppA]) (relation type not given)
* N-Acetyl-D-glucosamine is linked to the complex of YBT020_10400 [ngcG] + YBT020_10395 [ngcF] + YBT020_10385 [ngcE] (relation type not given)
* Cellobiose is linked to YBT020_10365 [msmX]/YBT020_19755 [msmX] (relation type not given)
* alpha-1,5-L-Arabinobiose/alpha-1,5-L-Arabinotriose/alpha-1,5-L-Arabinotetraose is linked to YBT020_10365 [msmX]/YBT020_19755 [msmX] (relation type not given)
* Chitobiose is linked to YBT020_10365 [msmX]/YBT020_19755 [msmX] (relation type not given)
* D-Glucose/D-Mannose is linked to YBT020_10365 [msmX]/YBT020_19755 [msmX] (relation type not given)
* Adenosine/Inosine/Uridine is linked to the complex of YBT020_18590 [bmpA] + YBT020_18575 [nupC] + YBT020_18585 [nupA] + YBT020_18580 [nupB] (relation type not given)
* Zinc cation is linked to the complex of YBT020_21095 [znuC] + YBT020_21090 [znuB] + YBT020_10560 [znuA] (relation type not given)
* AI-2/D-Ribose/D-Xylose is linked to the complex of YBT020_03605 [rbsA]/YBT020_15805 [rbsA] + YBT020_03610 [rbsC]/YBT020_15800 [rbsC] + YBT020_03615 [rbsB]/YBT020_15795 [rbsB] (relation type not given)
* Biotin is linked to YBT020_17785 [bioY]/YBT020_24150 [bioY] (relation type not given)
* AI-2 is linked to the complex of YBT020_14825 [lsrA] + YBT020_14815 [lsrD] + YBT020_14820 [lsrC] + YBT020_14810 [lsrB] (relation type not given)
* Biotin is linked to the complex of ABC transporter/YBT020_00695 [ecfT]/YBT020_13255 [ecfT] + cbiO + YBT020_17785 [bioY]/YBT020_24150 [bioY] (relation type not given)
* sn-Glycerol 3-phosphate is linked to the complex of YBT020_03080 [ugpC] + YBT020_03090 [ugpE] + YBT020_03085 [ugpA] + YBT020_03095 [ugpB] (relation type not given)

Genes:
* YBT020_14595: sulfonate ABC transporter, sulfonate-binding protein, putative [K15553]
* YBT020_14590: putative sulfonate ABC transporter, permease protein [K15554]
* YBT020_14600: putative sulfonate ABC transporter, ATP-binding protein [K15555; EC 7.6.2.14]
* YBT020_03920: ABC transporter, substrate-binding protein, putative [K15598]
* YBT020_03915: putative ABC transporter, permease protein [K15599]
* YBT020_03910: ABC transporter, ATP-binding protein [K15600]
* YBT020_01010: molybdenum ABC transporter, molybdenum-binding protein [K02020]
* YBT020_01005: molybdenum ABC transporter permease [K02018]
* YBT020_07260: putative iron compound ABC transporter, iron compound-binding protein [K02012]
* YBT020_09105: ABC transporter, substrate-binding protein, putative [K02012]
* YBT020_26215: putative lipoprotein [K02012]
* ABC transporter (YBT020_07270): possible iron transporter [K02011]
* YBT020_09110: ABC transporter, permease protein, putative [K02011]
* YBT020_07265: ABC transporter ATP-binding protein [K02010; EC 7.2.2.7]
* YBT020_09100: ABC transporter, ATP-binding protein [K02010; EC 7.2.2.7]
* YBT020_07095: spermidine/putrescine ABC transporter, spermidine/putrescine-binding protein [K11069]
* YBT020_07090: spermidine/putrescine ABC transporter permease [K11070]
* YBT020_07085: spermidine/putrescine ABC transporter, permease protein [K11071]
* YBT020_07080: spermidine/putrescine ABC transporter, ATP-binding protein [K11072; EC 7.6.2.11]
* YBT020_13920: glycine betaine-binding protein [K02002]
* YBT020_13910: glycine betaine/L-proline ABC transporter, permease [K02001]
* YBT020_13915: glycine betaine/L-proline ABC transporter, ATP-binding protein [K02000; EC 7.6.2.9]
* YBT020_11670: glycine betaine/choline ABC transporter, ATP-binding protein [K05845, K05846]
* YBT020_11665: glycine betaine ABC transporter, ATP-binding protein [K05847; EC 7.6.2.9]
* YBT020_10365: sn-glycerol-3-phosphate import ATP-binding protein UgpC [K10112; EC 7.5.2.-]
* YBT020_19755: sugar ABC transporter, ATP-binding protein [K10112; EC 7.5.2.-]
* YBT020_19740: maltose-maltodextrin ABC-related solute binding protein [K15770]
* YBT020_19735: maltosaccharide ABC transporter, permease protein [K15771]
* YBT020_19730: maltosaccharide ABC transporter permease [K15772]
* YBT020_10385: YvdG [K10200]
* YBT020_10395: hypothetical protein [K10201]
* YBT020_10400: sugar ABC transporter (permease) [K10202]
* YBT020_18590: lipoprotein, Bmp family [K07335]
* YBT020_18580: sugar ABC transporter, permease protein [K23535]
* YBT020_18575: sugar ABC transporter, permease protein [K23536]
* YBT020_18585: sugar ABC transporter, ATP-binding protein [K23537]
* YBT020_03615: ribose ABC transporter, ribose-binding protein [K10439]
* YBT020_15795: ribose ABC transporter (ribose-binding protein) [K10439]
* YBT020_03610: ribose ABC transporter, permease protein [K10440]
* YBT020_15800: ribose abc transporter, permease protein [K10440]
* YBT020_03605: ribose ABC transporter, ATP-binding protein [K10441; EC 7.5.2.7]
* YBT020_15805: RbsA [K10441; EC 7.5.2.7]
* YBT020_03600: D-ribose pyranase [K06726; EC 5.4.99.62]
* YBT020_03095: putative glycerol-3-phosphate ABC transporter, glycerol-3-phosphate-binding protein [K05813]
* YBT020_03085: putative glycerol-3-phosphate ABC transporter, permease protein [K05814]
* YBT020_03090: putative glycerol-3-phosphate ABC transporter, permease protein [K05815]
* YBT020_03080: putative glycerol-3-phosphate ABC transporter, ATP-binding protein [K05816; EC 7.6.2.10]
* YBT020_03850: phosphate binding protein [K02040]
* YBT020_21050: phosphate ABC transporter, phosphate-binding protein [K02040]
* YBT020_03855: putative phosphate ABC transporter, permease protein [K02037]
* YBT020_21045: phosphate ABC transporter, permease protein [K02037]
* YBT020_03860: phosphate ABC transporter, permease protein PstA [K02038]
* YBT020_21040: phosphate ABC transporter, permease protein [K02038]
* YBT020_21035: phosphate transporter ATP-binding protein [K02036; EC 7.3.2.1]
* YBT020_18090: putative phosphonate ABC transporter, phosphonate-binding protein [K02044]
* YBT020_18075: phosphonate ABC transporter, permease protein [K02042]
* YBT020_18080: phosphonate ABC transporter, permease protein [K02042]
* YBT020_18085: phosphonate ABC transporter, ATP-binding protein [K02041; EC 7.3.2.2]
* YBT020_03460: glytamine ABC transporter substrate-binding protein [K10039]
* YBT020_03465: amino acid ABC transporter, permease protein [K10040]
* YBT020_03470: glutamine ABC transporter permease [K10040]
* YBT020_03455: amino acid ABC transporter, ATP-binding protein [K10041; EC 7.4.2.1]
* YBT020_04565: amino acid ABC transporter, amino acid-binding protein [K02424]
* YBT020_04570: amino acid ABC transporter permease [K10009]
* YBT020_04575: amino acid ABC transporter, ATP-binding protein [K10010; EC 7.4.2.1]
* YBT020_20465: amino acid ABC transporter, amino acid-binding protein [K23059]
* YBT020_20460: amino acid ABC transporter permease [K17077]
* YBT020_20455: amino acid ABC transporter, ATP-binding protein [K23060; EC 7.4.2.1]
* YBT020_10025: putative branched-chain amino acid ABC transporter, branched chain amino acid-binding protein [K01999]
* YBT020_10040: branched-chain amino acid ABC transporter permease [K01997]
* YBT020_10045: branched chain amino acid ABC transporter permease [K01998]
* YBT020_10030: branched-chain amino acid ABC transporter, ATP-binding protein [K01995]
* YBT020_10035: branched-chain amino acid ABC transporter, ATP-binding protein [K01996]
* YBT020_00875: ABC transporter, substrate-binding protein, putative [K02073]
* YBT020_01605: ABC transporter substrate-binding protein [K02073]
* YBT020_24735: DL-methionine transporter substrate-binding subunit [K02073]
* YBT020_24740: putative ABC transporter, substrate-binding protein [K02073]
* YBT020_00865: ABC transporter, permease protein [K02072]
* YBT020_01600: ABC transporter, permease protein [K02072]
* YBT020_24745: ABC transporter, permease protein [K02072]
* YBT020_00870: ABC transporter, ATP-binding protein [K02071]
* YBT020_01595: ABC transporter, ATP-binding protein [K02071]
* YBT020_24750: ABC transporter, ATP-binding protein [K02071]
* YBT020_00940: oligopeptide ABC transporter, oligopeptide-binding protein [K15580]
* YBT020_00970: extracellular solute-binding protein [K15580]
* YBT020_06575: putative oligopeptide ABC transporter, oligopeptide-binding protein [K15580]
* YBT020_09580: putative oligopeptide ABC transporter, oligopeptide-binding protein [K15580]
* YBT020_09750: oligopeptide ABC transporter oligopeptide-binding protein [K15580]
* YBT020_10590: oligopeptide ABC transporter, oligopeptide-binding protein, putative [K15580]
* YBT020_14250: putative oligopeptide ABC transporter, oligopeptide-binding protein [K15580]
* YBT020_17555: methyltransferase [K15580]
* YBT020_17560: oligopeptide ABC transporter, oligopeptide-binding protein, putative [K15580]
* YBT020_17565: putative ABC transporter, substrate-binding protein [K15580]
* YBT020_28404: family 5 extracellular solute-binding protein [K15580]
* YBT020_06580: binding-protein-dependent transport systems inner membrane component [K15581]
* YBT020_06585: oligopeptide ABC transporter, permease protein [K15582]
* YBT020_06590: oligopeptide ABC transporter, ATP-binding protein [K15583]
* YBT020_06595: oligopeptide ABC transporter ATP-binding protein [K10823]
* YBT020_10560: adhesion lipoprotein [K09815]
* YBT020_21090: ABC transporter permease [K09816]
* YBT020_21095: putative cation ABC transporter, ATP-binding protein [K09817; EC 7.2.2.20]
* YBT020_17785: bioY family protein [K03523]
* YBT020_24150: bioY family protein [K03523]
* YBT020_00695: cobalt transport protein [K16785]
* YBT020_13255: cobalt transport protein [K16785]
* ABC transporter (YBT020_16300): cobalt transport protein [K16785]
* cbiO (YBT020_00685): cobalt transporter ATP-binding subunit [K16786; EC 7.-.-.-]
* cbiO (YBT020_00690): cobalt transporter ATP-binding subunit [K16787; EC 7.-.-.-]
* YBT020_14810: autoinducer 2-binding protein lsrB [K10555]
* YBT020_14820: sugar ABC transporter permease [K10556]
* YBT020_14815: putative ribose ABC transporter, permease protein [K10557]
* YBT020_14825: putative ribose ABC transporter, ATP-binding protein [K10558]
* YBT020_16045: ABC transporter permease [K09813]
* YBT020_16040: ABC transporter ATP-binding protein [K09814; EC 7.6.2.-]
* YBT020_23820: ABC transporter, permease protein [K11632]
* YBT020_23825: ABC transporter ATP-binding protein [K11631]
* YBT020_10205: ABC transporter permease [K20460]
* YBT020_10200: hypothetical protein [K20461]
* YBT020_10210: ABC transporter ATP-binding protein [K20459]
* YBT020_25800: cell division ABC transporter, permease protein FtsX [K09811]
* YBT020_25805: cell division ABC transporter, ATP-binding protein FtsE [K09812]
* YBT020_20095: acetoin transport permease protein [K16919]
* YBT020_20085: ABC transporter, ATP-binding protein [K16921]
* YBT020_04555: multidrug ABC transporter ATP-binding protein and permease [K18889]
* YBT020_18055: ABC transporter, permease/ATP-binding protein [K18889]
* YBT020_04560: ABC transporter, permease/ATP-binding protein [K18890]
* YBT020_18050: ABC transporter, ATP-binding/permease protein [K18890]
* YBT020_10170: ABC transporter, ATP-binding/permease protein [K18104; EC 7.6.2.2]
* YBT020_12355: multidrug resistance ABC transporter, ATP-binding and permease [K18887]
* YBT020_12360: ABC transporter, ATP-binding/permease protein [K18888]
* YBT020_10095: transport ATP-binding protein CydD [K16012]
* YBT020_10090: transport ATP-binding protein CydC [K16013]
* YBT020_12975: ABC transporter, ATP-binding protein [K18231]

Compounds on the reference map, across all species:
Orthophosphate; L-Glutamate; D-Glucose; Heme; Manganese; Glycine; Zinc cation; L-Alanine; L-Lysine; L-Aspartate; Glutathione; Sulfate; L-Arginine; L-Glutamine; L-Serine; Copper; L-Ornithine; L-Phenylalanine; Urea; Nitrite; Sucrose; sn-Glycerol 3-phosphate; D-Fructose; Oligopeptide; Dipeptide; Choline; Glycerol; Biotin; D-Ribose; L-Leucine; Putrescine; L-Histidine; myo-Inositol; N-Acetyl-D-glucosamine; L-Proline; L-Amino acid; D-Mannose; Cobalt ion; D-Xylose; L-Valine; Cellobiose; L-Threonine; Maltose; Adenosine; Lactose; Nitrate; Taurine; Riboflavin; L-Arabinose; HCO3-; Nickel; Inosine; Uridine; Spermidine; Thiosulfate; Deoxyguanosine; D-Galacturonate; Lipopolysaccharide; Thiamine; Xylitol; Guanosine; Mannitol; L-Isoleucine; 5-Aminolevulinate; Pectate; Cytidine; Carnitine; L-Cystine; Raffinose; Erythritol; Deoxyuridine; Deoxyadenosine; Betaine; D-Sorbitol; D-Methionine; Phospholipid; Deoxycytidine; Choline sulfate; Cyclomaltodextrin; alpha,alpha-Trehalose; Orthophosphoric monoester; Hydroxyproline; Inositol 1-phosphate; 4-Trimethylammoniobutanoate; 4-Amino-5-hydroxymethyl-2-methylpyrimidine; Sodium cation; Cyanate; D-Allose; Phthalate; Xylobiose; Bacitracin; Chitobiose; Nopaline; D-Rhamnose; Xanthosine; Lipoprotein; Maltotriose; Maltodextrin; Oleandomycin; Isomaltotriose; Digalacturonate; 2-Aminoethylphosphonate; Galactose oligosaccharide; Methyl beta-D-galactoside; (E)-4-(Trimethylammonio)but-2-enoate; Octopine; Ciprofloxacin; Melibiose; Deoxyinosine; Vitamin B12; Fe(III)hydroxamate; Fe(III)dicitrate; Fe-enterobactin; Molybdate; Norfloxacin; Capsular polysaccharide; Lipo-oligosaccharide; Teichoic acid; Hemine; Sparfloxacin; Moxifloxacin; Polymyxin B; Colistin sulfate; Fe2+; Fe3+; Alkanesulfonate; Coelichelin; AI-2; Mannopine; Nickel(2+); N-Formyl-4-amino-5-aminomethyl-2-methylpyrimidine; alpha-1,5-L-Arabinobiose; alpha-1,5-L-Arabinotriose; alpha-1,5-L-Arabinotetraose; Aldotetraouronic acid; Tungstate; D-Galactofuranose; S-Methyl-L-cysteine; Maltotetraose

Name of this pathway: ABC transporters - Bacillus thuringiensis serovar finitimus YBT-020
KEGG pathway btf02010
Class: Environmental Information Processing > Membrane transport

The ATP-binding cassette (ABC) transporters form one of the largest known protein families, and are widespread in bacteria, archaea, and eukaryotes. They couple ATP hydrolysis to active transport of a wide variety of substrates such as ions, sugars, lipids, sterols, peptides, proteins, and drugs. The structure of a prokaryotic ABC transporter usually consists of three components; typically two integral membrane proteins each having six transmembrane segments, two peripheral proteins that bind and hydrolyze ATP, and a periplasmic (or lipoprotein) substrate-binding protein. Many of the genes for the three components form operons as in fact observed in many bacterial and archaeal genomes. On the other hand, in a typical eukaryotic ABC transporter, the membrane spanning protein and the ATP-binding protein are fused, forming a multi-domain protein with the membrane-spanning domain (MSD) and the nucleotide-binding domain (NBD).
